EMBL GEMs Succinatimonas hippei YIT 12066: NAD Metabolism
Organism: Succinatimonas hippei YIT 12066
4 reactions and 2 genes.
The model file names no subsystems; reactions are grouped by the subsystem or pathway that their identifiers have in BiGG, VMH, KEGG or MetaCyc, so a group may be only a fragment of its pathway.

1. Nicotinamide ribonucleotide phosphohydrolase (NMNHYD), EC 3.1.3.5
   H2O + NMN => Phosphate + N Ribosylnicotinamide C11H15N2O5  (cytosol)
   Genes: sucC or HMPREF9444_RS01945

2. Purine nucleoside phosphorylase (PNP), EC 2.4.2.1
   Phosphate + N Ribosylnicotinamide C11H15N2O5 <=> H+ + Nicotinamide + Alpha-D-Ribose 1-phosphate  (cytosol)

3. Nicotinate D-ribonucleotide synthase (ATP) (NICRNS), EC 2.7.1.173
   ATP + Nicotinate D-ribonucleoside => ADP + H+ + Nicotinate D-ribonucleotide  (cytosol)
   Genes: sucC or HMPREF9444_RS01945

4. 5'-nucleotidase (NT5C), EC 3.1.3.5
   H2O + Nicotinate D-ribonucleotide => Phosphate + Nicotinate D-ribonucleoside  (cytosol)
   Genes: HMPREF9444_RS01945

Genes: sucC, HMPREF9444_RS01945